A KEGG organism pathway
Organism: Pseudobacillus badius (Prokaryotes > Bacteria > Bacilli > Pseudobacillus) (part 6 of 8)
Derived from the reference map by orthology, which does not show that the pathway is active here.

## Further reactions
* UDP-N-acetyl-alpha-D-glucosamine <=> UDP-N-acetyl-2-amino-2-deoxy-D-glucuronate. UDP-N-acetyl-alpha-D-glucosamine + 2 NAD+ + H2O <=> UDP-N-acetyl-2-amino-2-deoxy-D-glucuronate + 2 NADH + 2 H+ (R00421, EC 1.1.1.136). Catalysed by UDP-N-acetyl-D-glucosamine dehydrogenase: K7T73_18450.
* Decaprenol phosphate + UDP-N-acetyl-D-glucosamine <=> GlcNAc-pyrophosphoryldecaprenol. UDP-N-acetyl-D-glucosamine + Decaprenol phosphate <=> UMP + GlcNAc-pyrophosphoryldecaprenol (R12075, EC 2.7.8.35). Catalysed by UDP-GlcNAc:undecaprenyl-phosphate/decaprenyl-phosphate GlcNAc-1-phosphate transferase: K7T73_07665, K7T73_17935.
* S-Adenosyl-L-methionine <=> S-Adenosyl-L-homocysteine. S-Adenosyl-L-methionine + DNA cytosine <=> S-Adenosyl-L-homocysteine + 5-Methylcytosine in DNA (R04858, EC 2.1.1.37). Catalysed by DNA (cytosine-5)-methyltransferase 1: K7T73_06900.
* 1D-myo-Inositol 3-phosphate <=> myo-Inositol. 1D-myo-Inositol 3-phosphate + H2O <=> myo-Inositol + Orthophosphate (R01187, EC 3.1.3.25). Catalysed by myo-inositol-1(or 4)-monophosphatase: K7T73_05525.
* gamma-L-Glutamylputrescine <=> gamma-Glutamyl-gamma-aminobutyraldehyde. gamma-L-Glutamylputrescine + H2O + Oxygen <=> gamma-Glutamyl-gamma-aminobutyraldehyde + Ammonia + Hydrogen peroxide (R07415, EC 1.4.3.-). Catalysed by gamma-glutamylputrescine oxidase: K7T73_02150.
* 1-Acyl-sn-glycerol 3-phosphate <=> Phosphatidate. Phosphatidate + CoA <=> 1-Acyl-sn-glycerol 3-phosphate + Acyl-CoA (R02241, EC 2.3.1.51). Catalysed by 1-acyl-sn-glycerol-3-phosphate acyltransferase: K7T73_11670.
* [Lipoyl-carrier protein E2]-N6-octanoyl-L-lysine <=> Enzyme N6-(dihydrolipoyl)lysine. [Lipoyl-carrier protein E2]-N6-octanoyl-L-lysine + [Fe-S] cluster scaffold protein carrying a [4Fe-4S]2+ cluster + 2 S-Adenosyl-L-methionine + 2 Reduced [2Fe-2S] ferredoxin + 8 H+ <=> Enzyme N6-(dihydrolipoyl)lysine + [Fe-S] cluster scaffold protein + 2 Hydrogen sulfide + 4 Fe2+ + 2 L-Methionine + 2 5'-Deoxyadenosine + 2 Oxidized [2Fe-2S] ferredoxin (R12423, EC 2.8.1.8). Catalysed by lipoyl synthase: lipA.
* 2,5-Dioxopentanoate <=> 2-Oxoglutarate. 2,5-Dioxopentanoate + NADP+ + H2O <=> 2-Oxoglutarate + NADPH + H+ (R00264, EC 1.2.1.3). Catalysed by aldehyde dehydrogenase (NAD+): K7T73_07535, K7T73_17840, K7T73_21160, K7T73_21280.
* alpha-D-Glucose 6-phosphate <=> D-Glucose 1-phosphate. D-Glucose 1-phosphate <=> alpha-D-Glucose 6-phosphate (R00959, EC 5.4.2.2). Catalysed by phosphoglucomutase: K7T73_20495.
* L-Arogenate <=> L-Phenylalanine. L-Arogenate <=> L-Phenylalanine + H2O + CO2 (R00691, EC 4.2.1.51). Catalysed by prephenate dehydratase: pheA.
* L-Histidine <=> D-Histidine (R12313, EC 5.1.1.24). Catalysed by histidine racemase: K7T73_01185.
* L-Glutamate 5-semialdehyde <=> L-Glutamate. L-Glutamate 5-semialdehyde + NADP+ + H2O <=> L-Glutamate + NADPH + H+ (R13148, EC 1.2.1.88). Catalysed by 1-pyrroline-5-carboxylate dehydrogenase: pruA (K7T73_02795), pruA (K7T73_15685).
* Betaine aldehyde <=> Betaine. Betaine aldehyde + NAD+ + H2O <=> Betaine + NADH + 2 H+ (R02565, EC 1.2.1.8). Catalysed by betaine-aldehyde dehydrogenase: K7T73_01500, K7T73_02160, K7T73_21035.
* Betaine aldehyde <=> Betaine. Betaine aldehyde + NADP+ + H2O <=> Betaine + NADPH + 2 H+ (R02566, EC 1.2.1.8). Catalysed by betaine-aldehyde dehydrogenase: K7T73_01500, K7T73_02160, K7T73_21035.
* D-Glucose 1-phosphate <=> D-Glucose 6-phosphate (R08639, EC 5.4.2.2). Catalysed by phosphoglucomutase: K7T73_20495.
* Hexadecanoic acid <=> Palmitoyl-CoA. ATP + Hexadecanoic acid + CoA <=> AMP + Palmitoyl-CoA + Diphosphate (R01280, EC 6.2.1.3). Catalysed by long-chain-fatty-acid---CoA ligase: K7T73_03925, K7T73_07775, K7T73_14280.
* D-Ribose 5-phosphate <=> 5-Phospho-alpha-D-ribose 1-diphosphate. ATP + D-Ribose 5-phosphate <=> AMP + 5-Phospho-alpha-D-ribose 1-diphosphate (R01049, EC 2.7.6.1). Catalysed by ribose-phosphate pyrophosphokinase: K7T73_00290.
* D-Ribose 5-phosphate + D-Glyceraldehyde 3-phosphate + L-Glutamine <=> Pyridoxal phosphate. D-Ribose 5-phosphate + D-Glyceraldehyde 3-phosphate + L-Glutamine <=> Pyridoxal phosphate + L-Glutamate + 3 H2O + Orthophosphate (R10089, EC 4.3.3.6). Catalysed by pyridoxal 5'-phosphate synthase pdxS subunit: pdxS (K7T73_00085); pyridoxal 5'-phosphate synthase pdxT subunit: pdxT (K7T73_00090).
* 2-Oxoadipate <=> Glutaryl-CoA. 2-Oxoadipate + CoA + NAD+ <=> Glutaryl-CoA + CO2 + NADH + H+ (R01933, EC 1.2.1.-). Catalysed by dihydrolipoyl dehydrogenase: lpdA; 2-oxoglutarate dehydrogenase E2 component (dihydrolipoamide succinyltransferase): odhB.
* Malonyl-[acyl-carrier protein] + Hexadecanoyl-[acp] <=> 3-Oxostearoyl-[acp]. Hexadecanoyl-[acp] + Malonyl-[acyl-carrier protein] <=> 3-Oxostearoyl-[acp] + Acyl-carrier protein + CO2 (R07762, EC 2.3.1.179). Catalysed by 3-oxoacyl-[acyl-carrier-protein] synthase II: fabF.
* 3-Oxostearoyl-[acp] <=> (3R)-3-Hydroxyoctadecanoyl-[acyl-carrier protein]. 3-Oxostearoyl-[acp] + NADPH + H+ <=> (3R)-3-Hydroxyoctadecanoyl-[acyl-carrier protein] + NADP+ (R07763, EC 1.1.1.100). Catalysed by 3-oxoacyl-[acyl-carrier protein] reductase: K7T73_01085, K7T73_04405, fabG, K7T73_05355, K7T73_06550, K7T73_08930, K7T73_09425, K7T73_11130.
* (3R)-3-Hydroxyoctadecanoyl-[acyl-carrier protein] <=> (2E)-Octadecenoyl-[acp]. (3R)-3-Hydroxyoctadecanoyl-[acyl-carrier protein] <=> (2E)-Octadecenoyl-[acp] + H2O (R07764, EC 2.3.1.-, 4.2.1.-). Catalysed by 3-hydroxyacyl-[acyl-carrier-protein] dehydratase: fabZ.
* (2E)-Octadecenoyl-[acp] <=> Octadecanoyl-[acyl-carrier protein]. (2E)-Octadecenoyl-[acp] + NADH + H+ <=> Octadecanoyl-[acyl-carrier protein] + NAD+ (R07765, EC 1.3.1.9). Catalysed by enoyl-[acyl-carrier protein] reductase I: fabI; enoyl-[acyl-carrier protein] reductase II: K7T73_17810.
* Octanoic acid <=> [Lipoyl-carrier protein E2]-N6-octanoyl-L-lysine. ATP + Octanoic acid + Lipoyl-carrier protein E2 <=> [Lipoyl-carrier protein E2]-N6-octanoyl-L-lysine + AMP + Diphosphate (R12429, EC 6.3.1.20). Catalysed by lipoate---protein ligase: K7T73_03920.
* Retinol <=> Retinal. Retinol + NAD+ <=> Retinal + NADH + H+ (R02124, EC 1.1.1.1). Catalysed by S-(hydroxymethyl)glutathione dehydrogenase / alcohol dehydrogenase: K7T73_03605; alcohol dehydrogenase, propanol-preferring: adhP (K7T73_16755).
* CoA <=> Acyl-carrier protein. CoA + Apo-[acyl-carrier protein] <=> Adenosine 3',5'-bisphosphate + Acyl-carrier protein (R01625, EC 2.7.8.7, 2.7.8.-). Catalysed by holo-[acyl-carrier protein] synthase: acpS (K7T73_01760); 4'-phosphopantetheinyl transferase: K7T73_16895.
* Butanoyl-CoA <=> Acetoacetyl-CoA. Butanoyl-CoA + Acetoacetate <=> Butanoic acid + Acetoacetyl-CoA (R01365, EC 2.8.3.9). Catalysed by acetate CoA/acetoacetate CoA-transferase alpha subunit: K7T73_14550.
* Acetoacetyl-CoA <=> Acetoacetate. Succinyl-CoA + Acetoacetate <=> Succinate + Acetoacetyl-CoA (R00410, EC 2.8.3.5). Catalysed by 3-oxoacid CoA-transferase subunit A: K7T73_04830, K7T73_06735; 3-oxoacid CoA-transferase subunit B: K7T73_04835, K7T73_06740.
* Acetoacetyl-CoA <=> Acetoacetate. Acetoacetyl-CoA + Acetate <=> Acetoacetate + Acetyl-CoA (R01359, EC 2.8.3.8). Catalysed by acetate CoA/acetoacetate CoA-transferase alpha subunit: K7T73_14550.
* Acetoacetyl-CoA <=> (S)-3-Hydroxybutanoyl-CoA. (S)-3-Hydroxybutanoyl-CoA + NADP+ <=> Acetoacetyl-CoA + NADPH + H+ (R01976, EC 1.1.1.157). Catalysed by 3-hydroxybutyryl-CoA dehydrogenase: K7T73_17835, K7T73_18915.
* 3-Oxopropanoate <=> beta-Alanine. beta-Alanine + 2-Oxoglutarate <=> 3-Oxopropanoate + L-Glutamate (R00908, EC 2.6.1.19). Catalysed by 4-aminobutyrate aminotransferase / (S)-3-amino-2-methylpropionate transaminase / 5-aminovalerate transaminase: gabT.
* Propanoyl-CoA <=> Propanoyl phosphate. Propanoyl-CoA + Orthophosphate <=> Propanoyl phosphate + CoA (R00921, EC 2.3.1.8). Catalysed by phosphate acetyltransferase: pta; putative phosphotransacetylase: pduL.
* Propanoyl-CoA <=> 2-Methylacetoacetyl-CoA. Propanoyl-CoA + Acetyl-CoA <=> CoA + 2-Methylacetoacetyl-CoA (R00927, EC 2.3.1.16). Catalysed by acetyl-CoA acyltransferase: K7T73_07780, K7T73_16215.
* Propanoyl-CoA <=> Enzyme N6-(S-propyldihydrolipoyl)lysine. Propanoyl-CoA + Enzyme N6-(dihydrolipoyl)lysine <=> CoA + Enzyme N6-(S-propyldihydrolipoyl)lysine (R10998, EC 2.3.1.168). Catalysed by 2-oxoisovalerate dehydrogenase E2 component (dihydrolipoyl transacylase): K7T73_12065, K7T73_17780.
* Fumarate <=> L-Aspartate. L-Aspartate <=> Fumarate + Ammonia (R00490, EC 4.3.1.1). Catalysed by aspartate ammonia-lyase: aspA (K7T73_21300).
* L-Glutamate <=> L-Glutamine. L-Glutamine + H2O <=> L-Glutamate + Ammonia (R00256, EC 3.5.1.2, 6.3.5.5). Catalysed by glutaminase: glsA (K7T73_02660); carbamoyl-phosphate synthase large subunit: carB; carbamoyl-phosphate synthase small subunit: K7T73_05890; phosphoribosylformylglycinamidine synthase subunit PurQ / glutaminase: purQ.
* 2-Oxoglutaramate <=> 2-Oxoglutarate. 2-Oxoglutaramate + H2O <=> 2-Oxoglutarate + Ammonia (R00269, EC 3.5.1.3). Catalysed by omega-amidase: K7T73_02915.
* L-Glutamate <=> D-Glutamate (R00260, EC 5.1.1.3). Catalysed by glutamate racemase: racE (K7T73_14210).
* 2-Oxoglutarate <=> L-Glutamate. 2 L-Glutamate + NADP+ <=> L-Glutamine + 2-Oxoglutarate + NADPH + H+ (R00114, EC 1.4.1.13). Catalysed by glutamate synthase (NADPH) small chain: K7T73_04570.
* L-Glutamate <=> (S)-1-Pyrroline-5-carboxylate. (S)-1-Pyrroline-5-carboxylate + NAD+ + 2 H2O <=> L-Glutamate + NADH + H+ (R00707, EC 1.2.1.88). Catalysed by 1-pyrroline-5-carboxylate dehydrogenase: pruA.
* 2-Oxoglutarate <=> L-Glutamate. L-Glutamate + NAD+ + H2O <=> 2-Oxoglutarate + Ammonia + NADH + H+ (R00243, EC 1.4.1.2, 1.4.1.3). Catalysed by glutamate dehydrogenase: K7T73_01480, K7T73_15675; glutamate dehydrogenase (NAD(P)+): K7T73_16405.
* (4R)-4-Hydroxy-2-oxoglutarate <=> L-erythro-4-Hydroxyglutamate. L-erythro-4-Hydroxyglutamate + 2-Oxoglutarate <=> (4R)-4-Hydroxy-2-oxoglutarate + L-Glutamate (R05052, EC 2.6.1.1). Catalysed by aspartate aminotransferase: K7T73_11440.
* L-erythro-4-Hydroxyglutamate <=> L-1-Pyrroline-3-hydroxy-5-carboxylate. L-1-Pyrroline-3-hydroxy-5-carboxylate + NAD+ + 2 H2O <=> L-erythro-4-Hydroxyglutamate + NADH + H+ (R04444, EC 1.2.1.88). Catalysed by 1-pyrroline-5-carboxylate dehydrogenase: pruA.
* L-erythro-4-Hydroxyglutamate <=> L-1-Pyrroline-3-hydroxy-5-carboxylate. L-1-Pyrroline-3-hydroxy-5-carboxylate + NADP+ + 2 H2O <=> L-erythro-4-Hydroxyglutamate + NADPH + H+ (R04445, EC 1.2.1.88). Catalysed by 1-pyrroline-5-carboxylate dehydrogenase: pruA.
* L-erythro-4-Hydroxyglutamate <=> L-4-Hydroxyglutamate semialdehyde. L-erythro-4-Hydroxyglutamate + NADH + H+ <=> L-4-Hydroxyglutamate semialdehyde + NAD+ + H2O (R05051, EC 1.2.1.88). Catalysed by 1-pyrroline-5-carboxylate dehydrogenase: pruA.
* (4R)-4-Hydroxy-2-oxoglutarate <=> L-erythro-4-Hydroxyglutamate. D-Aspartate + (4R)-4-Hydroxy-2-oxoglutarate <=> Oxaloacetate + L-erythro-4-Hydroxyglutamate (R05053, EC 2.6.1.21). Catalysed by D-alanine transaminase: dat (K7T73_19200).
* Pyridoxine <=> Pyridoxine phosphate. ATP + Pyridoxine <=> ADP + Pyridoxine phosphate (R01909, EC 2.7.1.35). Catalysed by pyridoxine kinase: thiD (K7T73_08965), pdxK (K7T73_19055).
* (S)-Lactate <=> Acetate. (S)-Lactate + Oxygen <=> Acetate + CO2 + H2O (R00319, EC 1.13.12.4). Catalysed by lactate 2-monooxygenase: K7T73_19440.
* Acetate <=> Acetyl adenylate. ATP + Acetate <=> Diphosphate + Acetyl adenylate (R00316, EC 6.2.1.1). Catalysed by acetyl-CoA synthetase: K7T73_14855, acsA.
* Acetyl adenylate <=> Acetyl-CoA. Acetyl adenylate + CoA <=> AMP + Acetyl-CoA (R00236, EC 6.2.1.1). Catalysed by acetyl-CoA synthetase: K7T73_14855, acsA.
* Acetaldehyde <=> Acetate. Acetaldehyde + NAD+ + H2O <=> Acetate + NADH + H+ (R00710, EC 1.2.1.3). Catalysed by aldehyde dehydrogenase (NAD+): K7T73_07535, K7T73_17840, K7T73_21160, K7T73_21280.
* Acetaldehyde <=> Acetate. Acetaldehyde + NADP+ + H2O <=> Acetate + NADPH + H+ (R00711, EC 1.2.1.-). Catalysed by aldehyde dehydrogenase: K7T73_16750.
* Phosphonoacetate <=> Acetate. Phosphonoacetate + H2O <=> Acetate + Orthophosphate (R00318, EC 3.11.1.2). Catalysed by phosphonoacetate hydrolase: K7T73_09505.
* Pyruvate <=> (R)-Lactate. (R)-Lactate + 2 Ferricytochrome c <=> Pyruvate + 2 Ferrocytochrome c + 2 H+ (R00197, EC 1.1.2.4). Catalysed by D-lactate dehydrogenase (cytochrome): K7T73_01660.
* Pyruvate <=> Acetyl phosphate. Pyruvate + Orthophosphate + Oxygen <=> Acetyl phosphate + Hydrogen peroxide + CO2 (R00207, EC 1.2.3.3). Catalysed by pyruvate oxidase: K7T73_08245.
* Pyruvate <=> L-Cysteine. L-Cysteine + H2O <=> Hydrogen sulfide + Pyruvate + Ammonia (R00782, EC 4.4.1.13). Catalysed by cysteine-S-conjugate beta-lyase: metC; cysteine-S-conjugate beta-lyase: K7T73_15735.
* L-Cystine <=> Thiocysteine. L-Cystine + H2O <=> Pyruvate + Ammonia + Thiocysteine (R02408, EC 4.4.1.13). Catalysed by cysteine-S-conjugate beta-lyase: metC; cysteine-S-conjugate beta-lyase: K7T73_15735.
* L-Cysteate <=> 3-Sulfopyruvate. L-Cysteate + 2-Oxoglutarate <=> 3-Sulfopyruvate + L-Glutamate (R02433, EC 2.6.1.1). Catalysed by aspartate aminotransferase: K7T73_11440.
* Pyruvate <=> D-Alanine. D-Alanine + 2-Oxoglutarate <=> Pyruvate + D-Glutamate (R01148, EC 2.6.1.21). Catalysed by D-alanine transaminase: dat.
* D-Alanine <=> D-Alanyl-D-alanine. ATP + 2 D-Alanine <=> ADP + Orthophosphate + D-Alanyl-D-alanine (R01150, EC 6.3.2.4). Catalysed by D-alanine-D-alanine ligase: K7T73_01730.
* Pyruvate <=> D-Alanine. D-Amino acid + Pyruvate <=> 2-Oxo acid + D-Alanine (R01344, EC 2.6.1.21). Catalysed by D-alanine transaminase: dat.
* Pyruvate <=> Mercaptopyruvate. Mercaptopyruvate + Thioredoxin <=> Hydrogen sulfide + Pyruvate + Thioredoxin disulfide (R03105, EC 2.8.1.2). Catalysed by thiosulfate/3-mercaptopyruvate sulfurtransferase: K7T73_11330.
* 3-Sulfinylpyruvate <=> 3-Sulfino-L-alanine. 3-Sulfino-L-alanine + 2-Oxoglutarate <=> 3-Sulfinylpyruvate + L-Glutamate (R02619, EC 2.6.1.1). Catalysed by aspartate aminotransferase: K7T73_11440.
* L-Cysteine + [Enzyme]-cysteine <=> [Enzyme]-S-sulfanylcysteine. [Enzyme]-cysteine + L-Cysteine <=> [Enzyme]-S-sulfanylcysteine + L-Alanine (R07460, EC 2.8.1.7). Catalysed by cysteine desulfurase: K7T73_13730, K7T73_13945, K7T73_14865.
* Sulfoacetaldehyde <=> Acetyl phosphate. Sulfoacetaldehyde + Orthophosphate <=> Acetyl phosphate + Sulfite (R05651, EC 2.3.3.15). Catalysed by sulfoacetaldehyde acetyltransferase: xsc (K7T73_07320).
* Taurine <=> Sulfoacetaldehyde. Taurine + Pyruvate <=> Sulfoacetaldehyde + L-Alanine (R05652, EC 2.6.1.77). Catalysed by taurine-pyruvate aminotransferase: K7T73_04730, K7T73_07315.
* Mercaptopyruvate <=> L-Cysteine. L-Cysteine + 2-Oxoglutarate <=> Mercaptopyruvate + Glutamate (R00896, EC 2.6.1.1). Catalysed by aspartate aminotransferase: K7T73_11440.
* Phosphoenolpyruvate <=> Pyruvate. Nucleoside triphosphate + Pyruvate <=> NDP + Phosphoenolpyruvate (R02320, EC 2.7.1.40). Catalysed by pyruvate kinase: K7T73_14295, pyk.
* Oxaloacetate <=> L-Aspartate. L-Aspartate + H2O + Oxygen <=> Oxaloacetate + Ammonia + Hydrogen peroxide (R00357, EC 1.4.3.16). Catalysed by L-aspartate oxidase: nadB.
* L-Threonine O-3-phosphate <=> D-1-Aminopropan-2-ol O-phosphate. L-Threonine O-3-phosphate <=> D-1-Aminopropan-2-ol O-phosphate + CO2 (R06530, EC 4.1.1.81). Catalysed by threonine-phosphate decarboxylase: cobD (K7T73_03010).
* Glyoxylate <=> Glycolate. Glycolate + NAD+ <=> Glyoxylate + NADH + H+ (R00717, EC 1.1.1.26). Catalysed by glyoxylate reductase: K7T73_16055.
* 2-Oxoglutarate <=> Succinyl-CoA. 2-Oxoglutarate + CoA + NAD+ <=> Succinyl-CoA + CO2 + NADH + H+ (R08549, EC 1.2.1.105). Catalysed by 2-oxoglutarate dehydrogenase E1 component: K7T73_07860; dihydrolipoyl dehydrogenase: lpdA; 2-oxoglutarate dehydrogenase E2 component (dihydrolipoamide succinyltransferase): odhB.
* D-Glutamate <=> D-Glutamine. D-Glutamine + H2O <=> D-Glutamate + Ammonia (R01579, EC 3.5.1.2). Catalysed by glutaminase: glsA; phosphoribosylformylglycinamidine synthase subunit PurQ / glutaminase: purQ.
* trans,trans-Farnesyl diphosphate <=> Squalene. 2 trans,trans-Farnesyl diphosphate + NADPH + H+ <=> Squalene + 2 Diphosphate + NADP+ (R06223, EC 2.5.1.21). Catalysed by farnesyl-diphosphate farnesyltransferase: K7T73_14480.
* 2-Methylpropanoyl-CoA <=> 2-Methylprop-2-enoyl-CoA. 2-Methylpropanoyl-CoA + Acceptor <=> 2-Methylprop-2-enoyl-CoA + Reduced acceptor (R02661, EC 1.3.8.1). Catalysed by butyryl-CoA dehydrogenase: K7T73_18905.
* 2-Methylprop-2-enoyl-CoA <=> (S)-3-Hydroxyisobutyryl-CoA. 2-Methylprop-2-enoyl-CoA + H2O <=> (S)-3-Hydroxyisobutyryl-CoA (R04224, EC 4.2.1.17). Catalysed by enoyl-CoA hydratase: K7T73_17850.
* (S)-3-Hydroxyisobutyrate <=> (S)-Methylmalonate semialdehyde. (S)-3-Hydroxyisobutyrate + NAD+ <=> (S)-Methylmalonate semialdehyde + NADH + H+ (R05066, EC 1.1.1.31). Catalysed by 3-hydroxyisobutyrate dehydrogenase: K7T73_05360.
* (S)-Methylmalonate semialdehyde <=> Propanoyl-CoA. (S)-Methylmalonate semialdehyde + CoA + NAD+ <=> Propanoyl-CoA + CO2 + NADH + H+ (R00935, EC 1.2.1.27). Catalysed by malonate-semialdehyde dehydrogenase (acetylating) / methylmalonate-semialdehyde dehydrogenase: K7T73_04725, K7T73_19645.
* (S)-Methylmalonate semialdehyde <=> Methylmalonate. (S)-Methylmalonate semialdehyde + NAD+ + H2O <=> Methylmalonate + NADH + H+ (R03869, EC 1.2.1.3). Catalysed by aldehyde dehydrogenase (NAD+): K7T73_07535, K7T73_17840, K7T73_21160, K7T73_21280.
* (S)-Methylmalonate semialdehyde <=> L-3-Aminoisobutanoate. L-3-Aminoisobutanoate + 2-Oxoglutarate <=> (S)-Methylmalonate semialdehyde + L-Glutamate (R04188, EC 2.6.1.22). Catalysed by 4-aminobutyrate aminotransferase / (S)-3-amino-2-methylpropionate transaminase / 5-aminovalerate transaminase: gabT.
* 2-Methylpropanoyl-CoA <=> [Dihydrolipoyllysine-residue (2-methylpropanoyl)transferase] S-(2-methylpropanoyl)dihydrolipoyllysine. 2-Methylpropanoyl-CoA + Enzyme N6-(dihydrolipoyl)lysine <=> CoA + [Dihydrolipoyllysine-residue (2-methylpropanoyl)transferase] S-(2-methylpropanoyl)dihydrolipoyllysine (R02662, EC 2.3.1.168). Catalysed by 2-oxoisovalerate dehydrogenase E2 component (dihydrolipoyl transacylase): K7T73_12065, K7T73_17780.
* D-Phenylalanine <=> Phenylpyruvate. D-Phenylalanine + 2-Oxoglutarate <=> Phenylpyruvate + D-Glutamate (R01582, EC 2.6.1.21). Catalysed by D-alanine transaminase: dat.
* L-Phenylalanine <=> Phenylpyruvate. L-Phenylalanine + H2O + NAD+ <=> Phenylpyruvate + Ammonia + NADH + H+ (R00688, EC 1.4.1.20). Catalysed by phenylalanine dehydrogenase: K7T73_17795.
* L-Tyrosine <=> 3-(4-Hydroxyphenyl)pyruvate. L-Tyrosine + H2O + NAD+ <=> 3-(4-Hydroxyphenyl)pyruvate + Ammonia + NADH + H+ (R09830, EC 1.4.1.20). Catalysed by phenylalanine dehydrogenase: K7T73_17795.
* 4-Hydroxyphenylacetate <=> 3,4-Dihydroxyphenylacetate. 4-Hydroxyphenylacetate + Oxygen + NADH + H+ <=> 3,4-Dihydroxyphenylacetate + NAD+ + H2O (R02698, EC 1.14.14.9). Catalysed by 4-hydroxyphenylacetate 3-monooxygenase: hpaB (K7T73_02505), K7T73_04805, hpaB (K7T73_16300), K7T73_21240.
* Itaconate <=> Itaconyl-CoA. ATP + Itaconate + CoA <=> ADP + Orthophosphate + Itaconyl-CoA (R02404, EC 6.2.1.5). Catalysed by succinyl-CoA synthetase alpha subunit: sucD; succinyl-CoA synthetase beta subunit: sucC.
* Glycerone phosphate <=> Methylglyoxal. Glycerone phosphate <=> Methylglyoxal + Orthophosphate (R01016, EC 4.2.3.3). Catalysed by methylglyoxal synthase: K7T73_11500.
* GTP <=> Guanosine 3'-diphosphate 5'-triphosphate. ATP + GTP <=> AMP + Guanosine 3'-diphosphate 5'-triphosphate (R00429, EC 2.7.6.5). Catalysed by GTP diphosphokinase / guanosine-3',5'-bis(diphosphate) 3'-diphosphatase: K7T73_13810; GTP pyrophosphokinase: K7T73_04160.
* Guanosine 3',5'-bis(diphosphate) <=> GDP. Guanosine 3',5'-bis(diphosphate) + H2O <=> GDP + Diphosphate (R00336, EC 3.1.7.2). Catalysed by GTP diphosphokinase / guanosine-3',5'-bis(diphosphate) 3'-diphosphatase: K7T73_13810.
* GDP <=> GTP. GTP + Pyruvate <=> GDP + Phosphoenolpyruvate (R00430, EC 2.7.1.40). Catalysed by pyruvate kinase: K7T73_14295, pyk.
* 3',5'-Cyclic GMP <=> GMP. 3',5'-Cyclic GMP + H2O <=> GMP (R01234, EC 3.1.4.17). Catalysed by 3',5'-cyclic-nucleotide phosphodiesterase: K7T73_04940.
* Guanine <=> GMP. GMP + Diphosphate <=> Guanine + 5-Phospho-alpha-D-ribose 1-diphosphate (R01229, EC 2.4.2.22, 2.4.2.8). Catalysed by hypoxanthine phosphoribosyltransferase: hpt (K7T73_00385); xanthine phosphoribosyltransferase: K7T73_11355.
* Xanthine <=> Xanthosine 5'-phosphate. Xanthosine 5'-phosphate + Diphosphate <=> Xanthine + 5-Phospho-alpha-D-ribose 1-diphosphate (R02142, EC 2.4.2.22, 2.4.2.8). Catalysed by hypoxanthine phosphoribosyltransferase: hpt; xanthine phosphoribosyltransferase: K7T73_11355.
* Xanthosine <=> Xanthine. Xanthosine + Orthophosphate <=> Xanthine + alpha-D-Ribose 1-phosphate (R02297, EC 2.4.2.1). Catalysed by purine-nucleoside phosphorylase: K7T73_11890; purine-nucleoside phosphorylase: deoD.
* dGTP <=> dGMP. dGTP + H2O <=> dGMP + Diphosphate (R01855, EC 3.6.1.-). Catalysed by XTP/dITP diphosphohydrolase: K7T73_14195.
* Deoxyguanosine <=> Guanine. Deoxyguanosine + Orthophosphate <=> Guanine + 2-Deoxy-D-ribose 1-phosphate (R01969, EC 2.4.2.1). Catalysed by purine-nucleoside phosphorylase: K7T73_11890; purine-nucleoside phosphorylase: deoD.
* Dihydrofolate <=> Folate. Dihydrofolate + NAD+ <=> Folate + NADH + H+ (R02235, EC 1.5.1.3). Catalysed by dihydrofolate reductase: K7T73_11240.
* Folate <=> Tetrahydrofolate. Tetrahydrofolate + 2 NAD+ <=> Folate + 2 NADH + 2 H+ (R00937, EC 1.5.1.3). Catalysed by dihydrofolate reductase: K7T73_11240.
* Tetrahydrofolate <=> 10-Formyltetrahydrofolate. 10-Formyltetrahydrofolate + H2O <=> Formate + Tetrahydrofolate (R00944, EC 3.5.1.10). Catalysed by formyltetrahydrofolate deformylase: purU (K7T73_19135), purU (K7T73_19545).
* Folinic acid <=> 5,10-Methenyltetrahydrofolate. ATP + Folinic acid + H+ <=> ADP + Orthophosphate + 5,10-Methenyltetrahydrofolate (R02301, EC 6.3.3.2). Catalysed by 5-formyltetrahydrofolate cyclo-ligase: K7T73_13210.
* Tetrahydrofolate <=> 10-Formyltetrahydrofolate. L-Methionyl-tRNA + 10-Formyltetrahydrofolate <=> Tetrahydrofolate + N-Formylmethionyl-tRNA (R03940, EC 2.1.2.9). Catalysed by methionyl-tRNA formyltransferase: fmt (K7T73_05965).
* Tetrahydrofolate <=> 5,10-Methenyltetrahydrofolate. 5'-Phosphoribosylglycinamide + 5,10-Methenyltetrahydrofolate + H2O <=> 5'-Phosphoribosyl-N-formylglycinamide + Tetrahydrofolate (R04326, EC 2.1.2.2). Catalysed by phosphoribosylglycinamide formyltransferase 1: purN.
* Folate <=> Tetrahydrofolate. Tetrahydrofolate + 2 NADP+ <=> Folate + 2 NADPH + 2 H+ (R00940, EC 1.5.1.3). Catalysed by dihydrofolate reductase: K7T73_11240.
* Dihydrofolate <=> Folate. Dihydrofolate + NADP+ <=> Folate + NADPH + H+ (R02236, EC 1.5.1.3). Catalysed by dihydrofolate reductase: K7T73_11240.
* L-Methionine <=> Methanethiol. O-Acetyl-L-homoserine + Methanethiol <=> L-Methionine + Acetate (R00651, EC 2.5.1.49). Catalysed by O-acetylhomoserine (thiol)-lyase: K7T73_06580.
* Thiosulfate <=> Sulfite. Thiosulfate + Cyanide ion <=> Sulfite + Thiocyanate (R01931, EC 2.8.1.1). Catalysed by thiosulfate/3-mercaptopyruvate sulfurtransferase: K7T73_11330.
* Adenosine <=> Adenine. Adenosine + Orthophosphate <=> Adenine + alpha-D-Ribose 1-phosphate (R01561, EC 2.4.2.1). Catalysed by purine-nucleoside phosphorylase: K7T73_11890; purine-nucleoside phosphorylase: deoD; purine-nucleoside/S-methyl-5'-thioadenosine phosphorylase / adenosine deaminase: pgeF.
* AMP <=> Adenine. AMP + Diphosphate <=> Adenine + 5-Phospho-alpha-D-ribose 1-diphosphate (R00190, EC 2.4.2.7). Catalysed by adenine phosphoribosyltransferase: K7T73_13815.
* 3',5'-Cyclic AMP <=> AMP. 3',5'-Cyclic AMP + H2O <=> AMP (R00191, EC 3.1.4.17). Catalysed by 3',5'-cyclic-nucleotide phosphodiesterase: K7T73_04940.
* dATP <=> dADP. dATP + Pyruvate <=> dADP + Phosphoenolpyruvate (R01138, EC 2.7.1.40). Catalysed by pyruvate kinase: K7T73_14295, pyk.
* dADP <=> dAMP. ATP + dAMP <=> ADP + dADP (R01547, EC 2.7.4.3). Catalysed by adenylate kinase: K7T73_00775.
* Deoxyadenosine <=> Adenine. Deoxyadenosine + Orthophosphate <=> Adenine + 2-Deoxy-D-ribose 1-phosphate (R02557, EC 2.4.2.1). Catalysed by purine-nucleoside phosphorylase: K7T73_11890; purine-nucleoside phosphorylase: deoD.
* L-Methionine <=> Methanethiol. L-Methionine + H2O <=> Methanethiol + Ammonia + 2-Oxobutanoate (R00654, EC 4.4.1.11). Catalysed by methionine-gamma-lyase: megL (K7T73_05060).
* L-Methionine <=> L-Methionine S-oxide. L-Methionine + Thioredoxin disulfide + H2O <=> L-Methionine S-oxide + Thioredoxin (R02025, EC 1.8.4.14). Catalysed by L-methionine (R)-S-oxide reductase: K7T73_14880.
* Cob(I)yrinate a,c diamide <=> Adenosyl cobyrinate a,c diamide. Cob(I)yrinate a,c diamide + ATP <=> Adenosyl cobyrinate a,c diamide + Triphosphate (R05220, EC 2.5.1.17). Catalysed by cob(I)alamin adenosyltransferase: K7T73_03040.
* 1-(5'-Phosphoribosyl)-5-amino-4-imidazolecarboxamide <=> 5-Amino-4-imidazolecarboxyamide. 1-(5'-Phosphoribosyl)-5-amino-4-imidazolecarboxamide + Diphosphate <=> 5-Amino-4-imidazolecarboxyamide + 5-Phospho-alpha-D-ribose 1-diphosphate (R04378, EC 2.4.2.7). Catalysed by adenine phosphoribosyltransferase: K7T73_13815.
* Hypoxanthine <=> Adenine. Adenine + H2O <=> Hypoxanthine + Ammonia (R01244, EC 3.5.4.2). Catalysed by adenine deaminase: K7T73_02325.
* Hypoxanthine <=> Deoxyinosine. Deoxyinosine + Orthophosphate <=> Hypoxanthine + 2-Deoxy-D-ribose 1-phosphate (R02748, EC 2.4.2.1). Catalysed by purine-nucleoside phosphorylase: K7T73_11890; purine-nucleoside phosphorylase: deoD.
* IMP <=> Hypoxanthine. IMP + Diphosphate <=> Hypoxanthine + 5-Phospho-alpha-D-ribose 1-diphosphate (R01132, EC 2.4.2.8). Catalysed by hypoxanthine phosphoribosyltransferase: hpt.
* IMP <=> GMP. IMP + Ammonia + NADP+ <=> GMP + NADPH + H+ (R01134, EC 1.7.1.7). Catalysed by GMP reductase: guaC (K7T73_04480).
* Dimethylallyl diphosphate <=> tRNA containing 6-isopentenyladenosine. Dimethylallyl diphosphate + tRNA adenine <=> Diphosphate + tRNA containing 6-isopentenyladenosine (R01122, EC 2.5.1.75). Catalysed by tRNA dimethylallyltransferase: miaA (K7T73_06680).
* 3-Methyl-2-oxobutanoic acid <=> L-Valine. L-Valine + H2O + NAD+ <=> 3-Methyl-2-oxobutanoic acid + Ammonia + NADH + H+ (R01434, EC 1.4.1.9). Catalysed by leucine dehydrogenase: bcd (K7T73_12090).
* 3-Methyl-2-oxobutanoic acid <=> [Dihydrolipoyllysine-residue (2-methylpropanoyl)transferase] S-(2-methylpropanoyl)dihydrolipoyllysine. 3-Methyl-2-oxobutanoic acid + Enzyme N6-(lipoyl)lysine <=> [Dihydrolipoyllysine-residue (2-methylpropanoyl)transferase] S-(2-methylpropanoyl)dihydrolipoyllysine + CO2 (R01701, EC 1.2.4.4). Catalysed by 2-oxoisovalerate dehydrogenase E1 component subunit alpha: K7T73_12075, pdhA; 2-oxoisovalerate dehydrogenase E1 component subunit beta: K7T73_12070, K7T73_17300, K7T73_17785.
* 2-Oxobutanoate <=> 2-(alpha-Hydroxypropyl)thiamine diphosphate. 2-Oxobutanoate + Thiamin diphosphate <=> 2-(alpha-Hydroxypropyl)thiamine diphosphate + CO2 (R10996, EC 1.2.4.4). Catalysed by 2-oxoisovalerate dehydrogenase E1 component subunit alpha: K7T73_12075, pdhA; 2-oxoisovalerate dehydrogenase E1 component subunit beta: K7T73_12070, K7T73_17300, K7T73_17785.

Name of this pathway: Metabolic pathways - Pseudobacillus badius
KEGG pathway bbad01100
